unknown_taxon_SEED_model (freiburgermsu/CommScores): Reactions with no subsystem (part 3 of 4)
Organism: an organism or community that the file does not name
386 reactions and 539 genes.

reaction | equation | compartment | EC | gene rule | PMID
L methionine thioredoxin disulfide S oxidoreductase L methionine R S oxide forming | H2O + L-Methionine + trdox <-> trdrd + L-Methionine (R)-S-oxide | cytosol | 1.8.4.14 | PK_S18_assembly.RAST.CDS.3516 or PK_S18_assembly.RAST.CDS.3516_mRNA | -
O3 acetyl L serine thiosulfate 2 amino 2 carboxyethyltransferase reducing L cysteine forming | H2S2O3 + O-Acetyl-L-serine + trdrd -> Acetate + H+ + Sulfite + L-Cysteine + trdox | cytosol | 2.5.1.47, 2.5.1.49 | PK_S18_assembly.RAST.CDS.3238 or PK_S18_assembly.RAST.CDS.3238_mRNA | -
phosphoadenylyl-sulfate reductase (glutaredoxin) | 3-phosphoadenylylsulfate + glutaredoxin (reduced) <-> Adenosine 3-5-bisphosphate + H+ + Sulfite + glutaredoxin (oxidized) | cytosol | 1.8.4.8 | PK_S18_assembly.RAST.CDS.2187 or PK_S18_assembly.RAST.CDS.2187_mRNA or PK_S18_assembly.RAST.CDS.2238 or PK_S18_assembly.RAST.CDS.2238_mRNA | -
Adenosine 3 5 bisphosphate 3 phosphohydrolase | H2O + Adenosine 3-5-bisphosphate -> Phosphate + AMP | cytosol | 3.1.3.7 | PK_S18_assembly.RAST.CDS.2130 or PK_S18_assembly.RAST.CDS.2130_mRNA | -
sul00002 c | 6 H+ [cytosol] + Reducedferredoxin [cytosol] + 2 APS [cytosol] + 2 Cytochrome c2+ [cytosol] <-> 2 Sulfite [cytosol] + Oxidizedferredoxin [cytosol] + 2 H+ [extracellular] + 2 AMP [cytosol] + 2 Cytochrome c3+ [cytosol] | several | - | (PK_S18_assembly.RAST.CDS.1173 or PK_S18_assembly.RAST.CDS.1173_mRNA) and (PK_S18_assembly.RAST.CDS.1174 or PK_S18_assembly.RAST.CDS.1174_mRNA) | -
Rusticyanin electron transfer, cytochrome c reducing | Reduced-Rusticyanins + Cytochrome c3+ -> Oxidized-Rusticyanins + Cytochrome c2+ | cytosol | - | unknown gene | -
3 indol 3 ylpyruvate ferredoxin oxidoreductase decarboxylating CoA indole acetylating | CoA + Indolepyruvate + Oxidizedferredoxin <-> CO2 + S-2-(Indol-3-yl)acetyl-CoA + Reducedferredoxin | cytosol | 1.2.7.8 | PK_S18_assembly.RAST.CDS.1120 or PK_S18_assembly.RAST.CDS.1120_mRNA | -
ribonucleoside-diphosphate reductase (UDP) (glutaredoxin) | UDP + glutaredoxin (reduced) <-> H2O + dUDP + glutaredoxin (oxidized) | cytosol | - | PK_S18_assembly.RAST.CDS.2187 or PK_S18_assembly.RAST.CDS.2187_mRNA or PK_S18_assembly.RAST.CDS.2238 or PK_S18_assembly.RAST.CDS.2238_mRNA | -
ribonucleoside-diphosphate reductase (GDP) (glutaredoxin) | GDP + glutaredoxin (reduced) <-> H2O + dGDP + glutaredoxin (oxidized) | cytosol | - | PK_S18_assembly.RAST.CDS.2187 or PK_S18_assembly.RAST.CDS.2187_mRNA or PK_S18_assembly.RAST.CDS.2238 or PK_S18_assembly.RAST.CDS.2238_mRNA | -
peptide-methionine:thioredoxin-disulfide S-oxidoreductase | H2O + trdox + Peptide-L-methionine <-> trdrd + Peptide-L-methionine (R)-S-oxide | cytosol | 1.8.4.12 | PK_S18_assembly.RAST.CDS.1665 or PK_S18_assembly.RAST.CDS.1665_mRNA or PK_S18_assembly.RAST.CDS.3512 or PK_S18_assembly.RAST.CDS.3512_mRNA | -
AMP sulfite thioredoxin disulfide oxidoreductaseadenosine 5 phosphosulfate forming | APS + trdrd -> AMP + H+ + Sulfite + trdox | cytosol | 1.8.4.10 | PK_S18_assembly.RAST.CDS.4405 or PK_S18_assembly.RAST.CDS.4405_mRNA | -
hydrogen peroxide reductase (thioredoxin) | H2O2 + trdrd -> 2 H2O + trdox | cytosol | 1.11.1.- | PK_S18_assembly.RAST.CDS.2596 or PK_S18_assembly.RAST.CDS.2596_mRNA | -
aminopeptidase | H2O + Gly-Met <-> Glycine + L-Methionine | cytosol | 3.4.13.18 | (PK_S18_assembly.RAST.CDS.2508 or PK_S18_assembly.RAST.CDS.2508_mRNA or PK_S18_assembly.RAST.CDS.3850 or PK_S18_assembly.RAST.CDS.3850_mRNA) or (PK_S18_assembly.RAST.CDS.3125 or PK_S18_assembly.RAST.CDS.3125_mRNA) or (PK_S18_assembly.RAST.CDS.6284 or PK_S18_assembly.RAST.CDS.6284_mRNA) | -
Gly-Leu aminopeptidase | H2O + Gly-Leu <-> Glycine + L-Leucine | cytosol | 3.4.11.2 | (PK_S18_assembly.RAST.CDS.2508 or PK_S18_assembly.RAST.CDS.2508_mRNA or PK_S18_assembly.RAST.CDS.3850 or PK_S18_assembly.RAST.CDS.3850_mRNA) or (PK_S18_assembly.RAST.CDS.3125 or PK_S18_assembly.RAST.CDS.3125_mRNA) or (PK_S18_assembly.RAST.CDS.6284 or PK_S18_assembly.RAST.CDS.6284_mRNA) | -
methionyl aminopeptidase | H2O + gly-asn-L <-> Glycine + L-Asparagine | cytosol | - | (PK_S18_assembly.RAST.CDS.2508 or PK_S18_assembly.RAST.CDS.2508_mRNA or PK_S18_assembly.RAST.CDS.3850 or PK_S18_assembly.RAST.CDS.3850_mRNA) or (PK_S18_assembly.RAST.CDS.3125 or PK_S18_assembly.RAST.CDS.3125_mRNA) or (PK_S18_assembly.RAST.CDS.6284 or PK_S18_assembly.RAST.CDS.6284_mRNA) | -
L phenylalanine tetrahydrobiopterin oxygen oxidoreductase4 hydroxylating | O2 + L-Phenylalanine + Tetrahydrobiopterin -> L-Tyrosine + 4a-Hydroxytetrahydrobiopterin | cytosol | 1.14.16.1 | PK_S18_assembly.RAST.CDS.5671 or PK_S18_assembly.RAST.CDS.5671_mRNA | -
4a-hydroxytetrahydrobiopterin hydro-lyase | 4a-Hydroxytetrahydrobiopterin <-> H2O + Dihydrobiopterin | cytosol | 4.2.1.96 | PK_S18_assembly.RAST.CDS.5670 or PK_S18_assembly.RAST.CDS.5670_mRNA | -
Sulfate adenyltransferase | H2O + ATP + GTP + Sulfate -> Phosphate + PPi + GDP + H+ + APS | cytosol | - | (PK_S18_assembly.RAST.CDS.3184 or PK_S18_assembly.RAST.CDS.3184_mRNA) and PK_S18_assembly.RAST.CDS.3185 | -
succinate dehyrdogenase | FADH2 + Ubiquinone-8 -> FAD + H+ + Ubiquinol-8 | cytosol | - | (PK_S18_assembly.RAST.CDS.4097 or PK_S18_assembly.RAST.CDS.4097_mRNA) and (PK_S18_assembly.RAST.CDS.4099 or PK_S18_assembly.RAST.CDS.4099_mRNA) and (PK_S18_assembly.RAST.CDS.4100 or PK_S18_assembly.RAST.CDS.4100_mRNA) and (PK_S18_assembly.RAST.CDS.4098 or PK_S18_assembly.RAST.CDS.4098_mRNA) | -
P1 P5 bis5 adenosylpentaphosphate nucleotidohydrolase ATP forming | H2O + Bis(5'-adenosyl) pentaphosphate <-> ATP + ADP | cytosol | 3.6.1.61 | PK_S18_assembly.RAST.CDS.940 or PK_S18_assembly.RAST.CDS.940_mRNA | -
Methyltransferase | S-Adenosyl-L-methionine + Tetrahydropteroyltri-L-glutamate -> S-Adenosyl-homocysteine + H+ + 5-Methyltetrahydropteroyltri-L-glutamate | cytosol | 2.1.1.- | PK_S18_assembly.RAST.CDS.5308 or PK_S18_assembly.RAST.CDS.5308_mRNA | -
S adenosyl L methionine E prop 1 ene 1 2 3 tricarboxylate 2 O methyltransferase | S-Adenosyl-L-methionine + trans-Aconitate <-> S-Adenosyl-homocysteine + (E)-3-(Methoxycarbonyl)pent-2-enedioate | cytosol | 2.1.1.144 | PK_S18_assembly.RAST.CDS.3529 or PK_S18_assembly.RAST.CDS.3529_mRNA | -
diacylglycerol kinase (n-C14:1) | ATP + 1,2-Diacyl-sn-glycerol ditetradec-7-enoyl -> ADP + 1,2-ditetradec-7-enoyl-sn-glycerol 3-phosphate | cytosol | 2.7.1.107 | PK_S18_assembly.RAST.CDS.2554 or PK_S18_assembly.RAST.CDS.2554_mRNA | -
CDP-diacylglycerol synthetase (n-C14:1) | CTP + 1,2-ditetradec-7-enoyl-sn-glycerol 3-phosphate -> PPi + H+ + CDP-1,2-ditetradec-7-enoylglycerol | cytosol | 2.7.7.41 | PK_S18_assembly.RAST.CDS.2514 or PK_S18_assembly.RAST.CDS.2514_mRNA or PK_S18_assembly.RAST.CDS.3594 or PK_S18_assembly.RAST.CDS.3594_mRNA | -
anteisoheptadecanoyl-Diacylglycerol kinase | ATP + 1,2-Dianteisoheptadecanoyl-sn-glycerol <-> ADP + 1,2-dianteisoheptadecanoyl-sn-glycerol 3-phosphate | cytosol | 2.7.1.107 | PK_S18_assembly.RAST.CDS.2554 or PK_S18_assembly.RAST.CDS.2554_mRNA | -
anteisoheptadecanoyl-phosphatidate cytidylyltransferase | CTP + 1,2-dianteisoheptadecanoyl-sn-glycerol 3-phosphate -> PPi + H+ + CDP-1,2-dianteisoheptadecanoylglycerol | cytosol | 2.7.7.41 | PK_S18_assembly.RAST.CDS.2514 or PK_S18_assembly.RAST.CDS.2514_mRNA or PK_S18_assembly.RAST.CDS.3594 or PK_S18_assembly.RAST.CDS.3594_mRNA | -
FMNH2-dependent monooxygenase (sulfoacetate) | O2 + FMNH2 + Sulfoacetate -> H2O + Glyoxalate + FMN + H+ + Sulfite | cytosol | - | PK_S18_assembly.RAST.CDS.4569 or PK_S18_assembly.RAST.CDS.4569_mRNA | -
D-O-Phosphoserine phosphohydrolase | H2O + D-O-Phosphoserine -> Phosphate + D-Serine | cytosol | 3.1.3.3 | PK_S18_assembly.RAST.CDS.5225 | -
13-methyl-3-oxo-tetra-decanoyl-ACP:NADP+ oxidoreductase | NADPH + H+ + 13-methyl-3-oxo-tetra-decanoyl-ACP <-> NADP + 13-methyl-3-hydroxy-tetra-decanoyl-ACP | cytosol | 1.1.1.0 | PK_S18_assembly.RAST.CDS.1329 or PK_S18_assembly.RAST.CDS.1329_mRNA | -
13-methyl-3-hydroxy-tetra-decanoyl-ACP hydro-lyase | 13-methyl-3-hydroxy-tetra-decanoyl-ACP <-> H2O + 13-methyl-trans-tetra-dec-2-enoyl-ACP | cytosol | 4.2.1.0 | PK_S18_assembly.RAST.CDS.4113 | -
13-methyl-trans-tetra-dec-2-enoyl-ACP:NAD+ oxidoreductase (A-specific) | NADH + H+ + 13-methyl-trans-tetra-dec-2-enoyl-ACP -> NAD + 13-methyl-tetra-decanoyl-ACP | cytosol | 1.3.1.0 | PK_S18_assembly.RAST.CDS.4712 or PK_S18_assembly.RAST.CDS.4712_mRNA | -
arsenate reductase | 2 GSH + H+ + Arsenate <-> H2O + Oxidized glutathione + Arsenite | cytosol | - | PK_S18_assembly.RAST.CDS.2810 or PK_S18_assembly.RAST.CDS.2810_mRNA | -
ATP L selenomethione S adenosyltransferase | H2O + ATP + Selenomethionine -> Phosphate + PPi + H+ + Se-Adenosylselenomethionine | cytosol | 2.5.1.6 | PK_S18_assembly.RAST.CDS.811 or PK_S18_assembly.RAST.CDS.811_mRNA | -
(S)-Malate:oxygen oxidoreductase | O2 + L-Malate -> H2O2 + Oxaloacetate | cytosol | 1.1.3.3 | PK_S18_assembly.RAST.CDS.2992 or PK_S18_assembly.RAST.CDS.2992_mRNA or PK_S18_assembly.RAST.CDS.5708 or PK_S18_assembly.RAST.CDS.5708_mRNA | -
8-methyl-3-oxo-nonanoyl-ACP:NADP+ oxidoreductase | NADPH + H+ + 8-methyl-3-oxo-nonanoyl-ACP <-> NADP + 8-methyl-3-hydroxy-nonanoyl-ACP | cytosol | 1.1.1.0 | PK_S18_assembly.RAST.CDS.1329 or PK_S18_assembly.RAST.CDS.1329_mRNA | -
NAD kinase (dTTP) | NAD + TTP -> NADP + H+ + dTDP | cytosol | 2.7.1.23 | PK_S18_assembly.RAST.CDS.6279 or PK_S18_assembly.RAST.CDS.6279_mRNA | -
palmitoyl-lipoteichoic acid synthesis (n=24), linked, N-acetylglucosamine substituted | 24 UDP-N-acetylglucosamine + Palmitoyllipoteichoic acid (n=24), linked, unsubstituted <-> 24 UDP + Palmitoyllipoteichoic acid (n=24), linked, N-acetyl-D-glucosamine | cytosol | 2.7.8.- | PK_S18_assembly.RAST.CDS.3448 or PK_S18_assembly.RAST.CDS.3448_mRNA | -
methionyl aminopeptidase | H2O + gly-pro-L -> Glycine + L-Proline | cytosol | - | (PK_S18_assembly.RAST.CDS.2508 or PK_S18_assembly.RAST.CDS.2508_mRNA or PK_S18_assembly.RAST.CDS.3850 or PK_S18_assembly.RAST.CDS.3850_mRNA) or (PK_S18_assembly.RAST.CDS.3125 or PK_S18_assembly.RAST.CDS.3125_mRNA) or (PK_S18_assembly.RAST.CDS.6284 or PK_S18_assembly.RAST.CDS.6284_mRNA) | -
proline oxidase | L-Proline + Ubiquinone-8 -> H+ + 1-Pyrroline-5-carboxylate + Ubiquinol-8 | cytosol | 1.5.1.2 | PK_S18_assembly.RAST.CDS.133 | -
FACOAL150(anteiso) | ATP + CoA + fa4 -> PPi + AMP + fa4coa | cytosol | 6.2.1.3 | PK_S18_assembly.RAST.CDS.1508 or PK_S18_assembly.RAST.CDS.1508_mRNA or PK_S18_assembly.RAST.CDS.3252 or PK_S18_assembly.RAST.CDS.3252_mRNA or PK_S18_assembly.RAST.CDS.3253 or PK_S18_assembly.RAST.CDS.3253_mRNA | -
N-Acetyl-D-glucosamine(anhydrous)N-Acetylmuramyl-tetrapeptide beta -1,4-N-acetylglucosaminidase | H2O + N-Acetyl-D-glucosamine(anhydrous)N-Acetylmuramyl-tetrapeptide <-> N-Acetyl-D-glucosamine + 1,6-anhydrous-N-Acetylmuramyl-tetrapeptide | cytosol | - | PK_S18_assembly.RAST.CDS.4499 or PK_S18_assembly.RAST.CDS.4499_mRNA | -
anhydrous-N-Acetylmuramyl-tetrapeptide amidase | H2O + 1,6-anhydrous-N-Acetylmuramyl-tetrapeptide <-> L-alanine-D-glutamate-meso-2,6-diaminoheptanedioate-D-alanine + 1,6-anhydrous-N-Acetylmuramate | cytosol | - | (PK_S18_assembly.RAST.CDS.1764 or PK_S18_assembly.RAST.CDS.434 or PK_S18_assembly.RAST.CDS.434_mRNA) or (PK_S18_assembly.RAST.CDS.1764 or PK_S18_assembly.RAST.CDS.1904 or PK_S18_assembly.RAST.CDS.1904_mRNA or PK_S18_assembly.RAST.CDS.218 or PK_S18_assembly.RAST.CDS.218_mRNA) | -
UDP-N-acetylmuramate:L-alanyl-gamma-D-glutamyl-meso-diaminopimelate-D-alanine ligase | ATP + UDP-MurNAc + L-alanine-D-glutamate-meso-2,6-diaminoheptanedioate-D-alanine -> ADP + Phosphate + H+ + UDP-N-acetylmuramoyl-L-alanyl-D-gamma-glutamyl-meso-2,6-diaminopimelate-D-alanine | cytosol | - | PK_S18_assembly.RAST.CDS.5093 or PK_S18_assembly.RAST.CDS.5093_mRNA | -
UDP-N-acetylmuramoyl-L-alanyl-D-gamma-glutamyl-meso-2,6-diaminopimelate-D-alanine L,D-carboxypeptidase | H2O + UDP-N-acetylmuramoyl-L-alanyl-D-gamma-glutamyl-meso-2,6-diaminopimelate-D-alanine <-> D-Alanine + UDP-N-acetylmuramoyl-L-alanyl-D-gamma-glutamyl-meso-2-6-diaminopimelate | cytosol | - | PK_S18_assembly.RAST.CDS.5784 or PK_S18_assembly.RAST.CDS.5784_mRNA | -
murein D,D-carboxypeptidase (murein5p4p) (periplasm) | H2O + two linked disacharide pentapeptide and tetrapeptide murein units (uncrosslinked, middle of chain) <-> D-Alanine + two linked disacharide tetrapeptide murein units (uncrosslinked, middle of chain) | cytosol | 3.4.16.4 | PK_S18_assembly.RAST.CDS.1236 or PK_S18_assembly.RAST.CDS.1236_mRNA or PK_S18_assembly.RAST.CDS.4251 or PK_S18_assembly.RAST.CDS.4251_mRNA or PK_S18_assembly.RAST.CDS.5112 or PK_S18_assembly.RAST.CDS.5112_mRNA or PK_S18_assembly.RAST.CDS.526 or PK_S18_assembly.RAST.CDS.526_mRNA | -
murein D,D-carboxypeptidase (murein5px4p) (periplasm) | H2O + two disacharide linked murein units, pentapeptide crosslinked tetrapeptide (A2pm->D-ala) (middle of chain) <-> D-Alanine + two disacharide linked murein units, tetrapeptide corsslinked tetrapeptide (A2pm->D-ala) (middle of chain) | cytosol | 3.4.16.4 | PK_S18_assembly.RAST.CDS.1236 or PK_S18_assembly.RAST.CDS.1236_mRNA or PK_S18_assembly.RAST.CDS.4251 or PK_S18_assembly.RAST.CDS.4251_mRNA or PK_S18_assembly.RAST.CDS.5112 or PK_S18_assembly.RAST.CDS.5112_mRNA or PK_S18_assembly.RAST.CDS.526 or PK_S18_assembly.RAST.CDS.526_mRNA | -
murein D,D-endopeptidase (murein4px4p) (periplasm) | H2O + two disacharide linked murein units, tetrapeptide corsslinked tetrapeptide (A2pm->D-ala) (middle of chain) <-> two linked disacharide tetrapeptide murein units (uncrosslinked, middle of chain) | cytosol | - | (PK_S18_assembly.RAST.CDS.1236 or PK_S18_assembly.RAST.CDS.1236_mRNA or PK_S18_assembly.RAST.CDS.4251 or PK_S18_assembly.RAST.CDS.4251_mRNA or PK_S18_assembly.RAST.CDS.5112 or PK_S18_assembly.RAST.CDS.5112_mRNA or PK_S18_assembly.RAST.CDS.526 or PK_S18_assembly.RAST.CDS.526_mRNA) or (PK_S18_assembly.RAST.CDS.4231 or PK_S18_assembly.RAST.CDS.4231_mRNA) | -
N-Acetyl-D-glucosamine(anhydrous)N-Acetylmuramyl-tetrapeptide amidase | H2O + N-Acetyl-D-glucosamine(anhydrous)N-Acetylmuramyl-tetrapeptide <-> L-alanine-D-glutamate-meso-2,6-diaminoheptanedioate-D-alanine + N-Acetyl-D-glucosamine(anhydrous)N-Acetylmuramic acid | cytosol | - | (PK_S18_assembly.RAST.CDS.1764 or PK_S18_assembly.RAST.CDS.434 or PK_S18_assembly.RAST.CDS.434_mRNA) or (PK_S18_assembly.RAST.CDS.1764 or PK_S18_assembly.RAST.CDS.1904 or PK_S18_assembly.RAST.CDS.1904_mRNA or PK_S18_assembly.RAST.CDS.218 or PK_S18_assembly.RAST.CDS.218_mRNA) | -
N-Acetyl-D-glucosamine(anhydrous)N-Acetylmuramyl-tripeptide amidase | H2O + N-Acetyl-D-glucosamine(anhydrous)N-Acetylmuramyl-tripeptide <-> L-alanine-D-glutamate-meso-2,6-diaminoheptanedioate + N-Acetyl-D-glucosamine(anhydrous)N-Acetylmuramic acid | cytosol | - | (PK_S18_assembly.RAST.CDS.1764 or PK_S18_assembly.RAST.CDS.434 or PK_S18_assembly.RAST.CDS.434_mRNA) or (PK_S18_assembly.RAST.CDS.1764 or PK_S18_assembly.RAST.CDS.1904 or PK_S18_assembly.RAST.CDS.1904_mRNA or PK_S18_assembly.RAST.CDS.218 or PK_S18_assembly.RAST.CDS.218_mRNA) | -
anhydrous-N-Acetylmuramyl-tripeptide amidase | H2O + 1,6-anhydrous-N-Acetylmuramyl-tripeptide <-> L-alanine-D-glutamate-meso-2,6-diaminoheptanedioate + 1,6-anhydrous-N-Acetylmuramate | cytosol | - | (PK_S18_assembly.RAST.CDS.1764 or PK_S18_assembly.RAST.CDS.434 or PK_S18_assembly.RAST.CDS.434_mRNA) or (PK_S18_assembly.RAST.CDS.1764 or PK_S18_assembly.RAST.CDS.1904 or PK_S18_assembly.RAST.CDS.1904_mRNA or PK_S18_assembly.RAST.CDS.218 or PK_S18_assembly.RAST.CDS.218_mRNA) | -
1,6-anhydrous-N-Acetylmuramate kinase | H2O + ATP + 1,6-anhydrous-N-Acetylmuramate -> ADP + MurNAc 6-phosphate | cytosol | - | (PK_S18_assembly.RAST.CDS.977 or PK_S18_assembly.RAST.CDS.977_mRNA) or PK_S18_assembly.RAST.CDS.977 | -
3-hydroxyacyl-[acyl-carrier-protein] dehydratase (n-C4:0) | (R)-3-Hydroxyacyl-[acyl-carrier protein] <-> H2O + But-2-enoyl-[acyl-carrier protein] | cytosol | 4.2.1.58 | PK_S18_assembly.RAST.CDS.4113 | -
lactate oxidation | L-Lactate + Ubiquinone-8 -> Pyruvate + Ubiquinol-8 | cytosol | 1.1.2.3 | (PK_S18_assembly.RAST.CDS.452 or PK_S18_assembly.RAST.CDS.452_mRNA or PK_S18_assembly.RAST.CDS.5928 or PK_S18_assembly.RAST.CDS.5928_mRNA or PK_S18_assembly.RAST.CDS.6257 or PK_S18_assembly.RAST.CDS.6257_mRNA) or (PK_S18_assembly.RAST.CDS.452 or PK_S18_assembly.RAST.CDS.5928 or PK_S18_assembly.RAST.CDS.6257) | -
isopentadecanoyl-Diacylglycerol kinase | ATP + 1,2-Diisopentadecanoyl-sn-glycerol <-> ADP + 1,2-diisopentadecanoyl-sn-glycerol 3-phosphate | cytosol | 2.7.1.107 | PK_S18_assembly.RAST.CDS.2554 or PK_S18_assembly.RAST.CDS.2554_mRNA | -
isopentadecanoyl-phosphatidate cytidylyltransferase | CTP + 1,2-diisopentadecanoyl-sn-glycerol 3-phosphate -> PPi + H+ + CDP-1,2-diisopentadecanoylglycerol | cytosol | 2.7.7.41 | PK_S18_assembly.RAST.CDS.2514 or PK_S18_assembly.RAST.CDS.2514_mRNA or PK_S18_assembly.RAST.CDS.3594 or PK_S18_assembly.RAST.CDS.3594_mRNA | -
LPS heptose kinase I (LPS core synthesis) | ATP + heptosyl-heptosyl-kdo2-lipidA -> ADP + 4 H+ + phospho-heptosyl-heptosyl-kdo2-lipidA | cytosol | - | PK_S18_assembly.RAST.CDS.169 or PK_S18_assembly.RAST.CDS.169_mRNA | -
anteisopentadecanoyl-lipoteichoic acid synthesis (n=24), linked, N-acetylglucosamine substituted | 24 UDP-N-acetylglucosamine + Anteisopentadecanoyllipoteichoic acid (n=24), linked, unsubstituted <-> 24 UDP + Anteisopentadecanoyllipoteichoic acid (n=24), linked, N-acetyl-D-glucosamine | cytosol | 2.7.8.- | PK_S18_assembly.RAST.CDS.3448 or PK_S18_assembly.RAST.CDS.3448_mRNA | -
diacylglycerol kinase (n-C16:0) | ATP + 1,2-Diacyl-sn-glycerol dihexadecanoyl -> ADP + 1,2-dihexadecanoyl-sn-glycerol 3-phosphate | cytosol | 2.7.1.107 | PK_S18_assembly.RAST.CDS.2554 or PK_S18_assembly.RAST.CDS.2554_mRNA | -
CDP-diacylglycerol synthetase (n-C16:0) | CTP + 1,2-dihexadecanoyl-sn-glycerol 3-phosphate -> PPi + H+ + CDP-1,2-dihexadecanoylglycerol | cytosol | 2.7.7.41 | PK_S18_assembly.RAST.CDS.2514 or PK_S18_assembly.RAST.CDS.2514_mRNA or PK_S18_assembly.RAST.CDS.3594 or PK_S18_assembly.RAST.CDS.3594_mRNA | -
14-methyl-trans-pentadec-2-enoyl-ACP:NAD+ oxidoreductase (A-specific) | NADH + H+ + 14-methyl-trans-pentadec-2-enoyl-ACP -> NAD + 14-methyl-pentadecanoyl-ACP | cytosol | 1.3.1.0 | PK_S18_assembly.RAST.CDS.4712 or PK_S18_assembly.RAST.CDS.4712_mRNA | -
4-methyl-3-oxo-pentanoyl-ACP:NADP+ oxidoreductase | NADPH + H+ + 4-methyl-3-oxo-pentanoyl-ACP <-> NADP + 4-methyl-3-hydroxy-pentanoyl-ACP | cytosol | 1.1.1.0 | PK_S18_assembly.RAST.CDS.1329 or PK_S18_assembly.RAST.CDS.1329_mRNA | -
10-methyl-3-oxo-undecanoyl-ACP:NADP+ oxidoreductase | NADPH + H+ + 10-methyl-3-oxo-undecanoyl-ACP <-> NADP + 10-methyl-3-hydroxy-undecanoyl-ACP | cytosol | 1.1.1.0 | PK_S18_assembly.RAST.CDS.1329 or PK_S18_assembly.RAST.CDS.1329_mRNA | -
5-methyl-3-oxo-hexanoyl-ACP:NADP+ oxidoreductase | NADPH + H+ + 5-methyl-3-oxo-hexanoyl-ACP <-> NADP + 5-methyl-3-hydroxy-hexanoyl-ACP | cytosol | 1.1.1.0 | PK_S18_assembly.RAST.CDS.1329 or PK_S18_assembly.RAST.CDS.1329_mRNA | -
5-methyl-3-hydroxy-hexanoyl-ACP hydro-lyase | 5-methyl-3-hydroxy-hexanoyl-ACP <-> H2O + 5-methyl-trans-hex-2-enoyl-ACP | cytosol | 4.2.1.0 | PK_S18_assembly.RAST.CDS.4113 or (PK_S18_assembly.RAST.CDS.2520 or PK_S18_assembly.RAST.CDS.2520_mRNA) | -
5-methyl-trans-hex-2-enoyl-ACP:NAD+ oxidoreductase (A-specific) | NADH + H+ + 5-methyl-trans-hex-2-enoyl-ACP -> NAD + 5-methyl-hexanoyl-ACP | cytosol | 1.3.1.0 | PK_S18_assembly.RAST.CDS.4712 or PK_S18_assembly.RAST.CDS.4712_mRNA | -
Undecaprenyl-diphospho-N-acetylmuramoyl-(N-acetylglucosamine)- | ATP + NH3 + Undecaprenyl-diphospho-N-acetylmuramoyl-(N-acetylglucosamine)-L-alanyl-D-glutamyl-L-lysyl-D-alanyl-D-alanine -> ADP + Phosphate + H+ + Undecaprenyl-diphospho-N-acetylmuramoyl-(N-acetylglucosamine)-L-alanyl-D-glutaminyl-L-lysyl-D-alanyl-D-alanine | cytosol | 6.3.1.2 | PK_S18_assembly.RAST.CDS.700 or PK_S18_assembly.RAST.CDS.700_mRNA | -
10-methyl-trans-undec-2-enoyl-ACP:NAD+ oxidoreductase (A-specific) | NADH + H+ + 10-methyl-trans-undec-2-enoyl-ACP -> NAD + 10-methyl-undecanoyl-ACP | cytosol | 1.3.1.0 | PK_S18_assembly.RAST.CDS.4712 or PK_S18_assembly.RAST.CDS.4712_mRNA | -
6-methyl-trans-hept-2-enoyl-ACP:NAD+ oxidoreductase (A-specific) | NADH + H+ + 6-methyl-trans-hept-2-enoyl-ACP -> NAD + 6-methyl-heptanoyl-ACP | cytosol | 1.3.1.0 | PK_S18_assembly.RAST.CDS.4712 or PK_S18_assembly.RAST.CDS.4712_mRNA | -
guanylate kinase (GMP:dATP) | H+ + dATP + GMP <-> GDP + dADP | cytosol | - | PK_S18_assembly.RAST.CDS.1972 or PK_S18_assembly.RAST.CDS.1972_mRNA | -
3-hydroxyacyl-[acyl-carrier-protein] dehydratase (n-C12:1) | (R)-3-hydroxy-cis-dodec-5-enoyl-[acyl-carrier protein] <-> H2O + trans-3-cis-5-dodecenoyl-[acyl-carrier protein] | cytosol | 4.2.1.61 | PK_S18_assembly.RAST.CDS.4113 or (PK_S18_assembly.RAST.CDS.2520 or PK_S18_assembly.RAST.CDS.2520_mRNA) | -
3-hydroxyacyl-[acyl-carrier-protein] dehydratase (n-C18:1) | (R)-3-hydroxy-cis-vacc-11-enoyl-[acyl-carrier protein] <-> H2O + trans-3-cis-11-vacceoyl-[acyl-carrier protein] | cytosol | 4.2.1.61 | PK_S18_assembly.RAST.CDS.4113 | -
glucosyltransferase I (LPS core synthesis) | UDP-glucose + inner core oligosaccharide lipid A <-> UDP + 4 H+ + glucosyl-inner core oligosaccharide lipid A | cytosol | - | PK_S18_assembly.RAST.CDS.168 or PK_S18_assembly.RAST.CDS.168_mRNA | -
7-methyl-3-oxo-octanoyl-ACP:NADP+ oxidoreductase | NADPH + H+ + 7-methyl-3-oxo-octanoyl-ACP <-> NADP + 7-methyl-3-hydroxy-octanoyl-ACP | cytosol | 1.1.1.0 | PK_S18_assembly.RAST.CDS.1329 or PK_S18_assembly.RAST.CDS.1329_mRNA | -
7-methyl-3-hydroxy-octanoyl-ACP hydro-lyase | 7-methyl-3-hydroxy-octanoyl-ACP <-> H2O + 7-methyl-trans-oct-2-enoyl-ACP | cytosol | 4.2.1.0 | PK_S18_assembly.RAST.CDS.4113 or (PK_S18_assembly.RAST.CDS.2520 or PK_S18_assembly.RAST.CDS.2520_mRNA) | -
7-methyl-trans-oct-2-enoyl-ACP:NAD+ oxidoreductase (A-specific) | NADH + H+ + 7-methyl-trans-oct-2-enoyl-ACP -> NAD + 7-methyl-octanoyl-ACP | cytosol | 1.3.1.0 | PK_S18_assembly.RAST.CDS.4712 or PK_S18_assembly.RAST.CDS.4712_mRNA | -
Acetyl-CoA:maltose O-acetyltransferase | Acetyl-CoA + Maltose -> CoA + Acetyl-maltose | cytosol | 2.3.1.79 | PK_S18_assembly.RAST.CDS.3970 or PK_S18_assembly.RAST.CDS.3970_mRNA | -
aminopeptidase | H2O + Ala-Leu -> L-Alanine + L-Leucine | cytosol | 3.4.13.18 | (PK_S18_assembly.RAST.CDS.2508 or PK_S18_assembly.RAST.CDS.2508_mRNA or PK_S18_assembly.RAST.CDS.3850 or PK_S18_assembly.RAST.CDS.3850_mRNA) or (PK_S18_assembly.RAST.CDS.3125 or PK_S18_assembly.RAST.CDS.3125_mRNA) or (PK_S18_assembly.RAST.CDS.6284 or PK_S18_assembly.RAST.CDS.6284_mRNA) | -
FACOAL170(anteiso) | ATP + CoA + fa12 -> PPi + AMP + fa12coa | cytosol | 6.2.1.3 | PK_S18_assembly.RAST.CDS.1508 or PK_S18_assembly.RAST.CDS.1508_mRNA or PK_S18_assembly.RAST.CDS.3252 or PK_S18_assembly.RAST.CDS.3252_mRNA or PK_S18_assembly.RAST.CDS.3253 or PK_S18_assembly.RAST.CDS.3253_mRNA | -
fatty-acid-CoA thioesterase (tetradecenoate) | H2O + Tetradecenoyl-CoA -> CoA + 2 H+ + tetradecenoate | cytosol | - | PK_S18_assembly.RAST.CDS.524 or PK_S18_assembly.RAST.CDS.524_mRNA | -
14-methyl-3-oxo-pentadecanoyl-ACP:NADP+ oxidoreductase | NADPH + H+ + 14-methyl-3-oxo-pentadecanoyl-ACP <-> NADP + 14-methyl-3-hydroxy-pentadecanoyl-ACP | cytosol | 1.1.1.0 | PK_S18_assembly.RAST.CDS.1329 or PK_S18_assembly.RAST.CDS.1329_mRNA | -
3-hydroxyacyl-[acyl-carrier-protein] dehydratase (n-C16:1) | (R)-3-hydroxy-cis-palm-9-eoyl-[acyl-carrier protein] <-> H2O + trans-3-cis-9-palmitoleoyl-[acyl-carrier protein] | cytosol | 4.2.1.61 | PK_S18_assembly.RAST.CDS.4113 | -
polyphosphate kinase | ATP + Phosphate -> ADP + PPi | cytosol | 2.7.4.1 | PK_S18_assembly.RAST.CDS.2060 or PK_S18_assembly.RAST.CDS.2060_mRNA | -
dTDP-6-deoxy-L-mannose:NADP+ 4-oxidoreductase | NADP + GDP-L-rhamnose <-> NADPH + H+ + GDP-4-oxo-L-rhamnose | cytosol | 1.1.1.133 | PK_S18_assembly.RAST.CDS.2134 or PK_S18_assembly.RAST.CDS.2134_mRNA or PK_S18_assembly.RAST.CDS.2722 or PK_S18_assembly.RAST.CDS.2722_mRNA or PK_S18_assembly.RAST.CDS.5023 or PK_S18_assembly.RAST.CDS.5023_mRNA | -
6-methyl-3-oxo-octanoyl-ACP:NADP+ oxidoreductase | NADPH + H+ + 6-methyl-3-oxo-octanoyl-ACP <-> NADP + 6-methyl-3-hydroxy-octanoyl-ACP | cytosol | 1.1.1.0 | PK_S18_assembly.RAST.CDS.1329 or PK_S18_assembly.RAST.CDS.1329_mRNA | -
6-methyl-3-hydroxy-octanoyl-ACP hydro-lyase | 6-methyl-3-hydroxy-octanoyl-ACP <-> H2O + 6-methyl-trans-oct-2-enoyl-ACP | cytosol | 4.2.1.0 | PK_S18_assembly.RAST.CDS.4113 | -
6-methyl-trans-oct-2-enoyl-ACP:NAD+ oxidoreductase (A-specific) | NADH + H+ + 6-methyl-trans-oct-2-enoyl-ACP -> NAD + 6-methyl-octanoyl-ACP | cytosol | 1.3.1.0 | PK_S18_assembly.RAST.CDS.4712 or PK_S18_assembly.RAST.CDS.4712_mRNA | -
12-methyl-3-oxo-tetra-decanoyl-ACP:NADP+ oxidoreductase | NADPH + H+ + 12-methyl-3-oxo-tetra-decanoyl-ACP <-> NADP + 12-methyl-3-hydroxy-tetra-decanoyl-ACP | cytosol | 1.1.1.0 | PK_S18_assembly.RAST.CDS.1329 or PK_S18_assembly.RAST.CDS.1329_mRNA | -
12-methyl-3-hydroxy-tetra-decanoyl-ACP hydro-lyase | 12-methyl-3-hydroxy-tetra-decanoyl-ACP <-> H2O + 12-methyl-trans-tetra-dec-2-enoyl-ACP | cytosol | 4.2.1.0 | PK_S18_assembly.RAST.CDS.4113 | -
12-methyl-trans-tetra-dec-2-enoyl-ACP:NAD+ oxidoreductase (A-specific) | NADH + H+ + 12-methyl-trans-tetra-dec-2-enoyl-ACP -> NAD + 12-methyl-tetra-decanoyl-ACP | cytosol | 1.3.1.0 | PK_S18_assembly.RAST.CDS.4712 or PK_S18_assembly.RAST.CDS.4712_mRNA | -
isohexadecanoyl-Diacylglycerol kinase | ATP + 1,2-Diisohexadecanoyl-sn-glycerol -> ADP + 1,2-diisohexadecanoyl-sn-glycerol 3-phosphate | cytosol | 2.7.1.107 | PK_S18_assembly.RAST.CDS.2554 or PK_S18_assembly.RAST.CDS.2554_mRNA | -
isohexadecanoyl-phosphatidate cytidylyltransferase | CTP + 1,2-diisohexadecanoyl-sn-glycerol 3-phosphate -> PPi + H+ + CDP-1,2-diisohexadecanoylglycerol | cytosol | 2.7.7.41 | PK_S18_assembly.RAST.CDS.2514 or PK_S18_assembly.RAST.CDS.2514_mRNA or PK_S18_assembly.RAST.CDS.3594 or PK_S18_assembly.RAST.CDS.3594_mRNA | -
Lysophospholipase L2 (2-acylglycerophosphoglycerol, n-C14:1) | H2O + 2-Acyl-sn-glycero-3-phosphoglycerol tetradec-7-enoyl -> H+ + Glycerophosphoglycerol + tetradecenoate | cytosol | 3.1.1.5 | PK_S18_assembly.RAST.CDS.2213 or PK_S18_assembly.RAST.CDS.2213_mRNA or PK_S18_assembly.RAST.CDS.3251 or PK_S18_assembly.RAST.CDS.3827 or PK_S18_assembly.RAST.CDS.3827_mRNA | -
diacylglycerol kinase (n-C18:0) | ATP + 1,2-Diacyl-sn-glycerol dioctadecanoyl -> ADP + 1,2-dioctadecanoyl-sn-glycerol 3-phosphate | cytosol | 2.7.1.107 | PK_S18_assembly.RAST.CDS.2554 or PK_S18_assembly.RAST.CDS.2554_mRNA | -
14-methyl-3-oxo-hexa-decanoyl-ACP:NADP+ oxidoreductase | NADPH + H+ + 14-methyl-3-oxo-hexa-decanoyl-ACP <-> NADP + 14-methyl-3-hydroxy-hexa-decanoyl-ACP | cytosol | 1.1.1.0 | PK_S18_assembly.RAST.CDS.1329 or PK_S18_assembly.RAST.CDS.1329_mRNA | -
14-methyl-3-hydroxy-hexa-decanoyl-ACP hydro-lyase | 14-methyl-3-hydroxy-hexa-decanoyl-ACP <-> H2O + 14-methyl-trans-hexa-dec-2-enoyl-ACP | cytosol | 4.2.1.0 | PK_S18_assembly.RAST.CDS.4113 or (PK_S18_assembly.RAST.CDS.2520 or PK_S18_assembly.RAST.CDS.2520_mRNA) | -
14-methyl-trans-hexa-dec-2-enoyl-ACP:NAD+ oxidoreductase (A-specific) | NADH + H+ + 14-methyl-trans-hexa-dec-2-enoyl-ACP -> NAD + 14-methyl-hexa-decanoyl-ACP | cytosol | 1.3.1.0 | PK_S18_assembly.RAST.CDS.4712 or PK_S18_assembly.RAST.CDS.4712_mRNA | -
NADH:hydrogen-peroxide oxidoreductase | NADH + H2O2 + H+ -> 2 H2O + NAD | cytosol | 1.11.1.1 | (PK_S18_assembly.RAST.CDS.5172 or PK_S18_assembly.RAST.CDS.5172_mRNA) and PK_S18_assembly.RAST.CDS.5171 and (PK_S18_assembly.RAST.CDS.5171 or PK_S18_assembly.RAST.CDS.5171_mRNA) | -
FMNH2-dependent monooxygenase (butanesulfonate) | O2 + FMNH2 + butanesulfonate -> H2O + FMN + H+ + Sulfite + Butanal | cytosol | 1.14.14.5 | PK_S18_assembly.RAST.CDS.4569 or PK_S18_assembly.RAST.CDS.4569_mRNA | -
1-Deoxy-D-xylulose kinase | ATP + 1-Deoxy-D-xylulose -> ADP + H+ + 1-deoxy-D-xylulose5-phosphate | cytosol | 2.7.1.- | PK_S18_assembly.RAST.CDS.4175 or PK_S18_assembly.RAST.CDS.4175_mRNA or PK_S18_assembly.RAST.CDS.4358 or PK_S18_assembly.RAST.CDS.4358_mRNA or PK_S18_assembly.RAST.CDS.508 or PK_S18_assembly.RAST.CDS.508_mRNA | -
11-methyl-3-oxo-dodecanoyl-ACP:NADP+ oxidoreductase | NADPH + H+ + 11-methyl-3-oxo-dodecanoyl-ACP <-> NADP + 11-methyl-3-hydroxy-dodecanoyl-ACP | cytosol | 1.1.1.0 | PK_S18_assembly.RAST.CDS.1329 or PK_S18_assembly.RAST.CDS.1329_mRNA | -
11-methyl-3-hydroxy-dodecanoyl-ACP hydro-lyase | 11-methyl-3-hydroxy-dodecanoyl-ACP <-> H2O + 11-methyl-trans-dodec-2-enoyl-ACP | cytosol | 4.2.1.0 | PK_S18_assembly.RAST.CDS.4113 or (PK_S18_assembly.RAST.CDS.2520 or PK_S18_assembly.RAST.CDS.2520_mRNA) | -
11-methyl-trans-dodec-2-enoyl-ACP:NAD+ oxidoreductase (A-specific) | NADH + H+ + 11-methyl-trans-dodec-2-enoyl-ACP -> NAD + 11-methyl-dodecanoyl-ACP | cytosol | 1.3.1.0 | PK_S18_assembly.RAST.CDS.4712 or PK_S18_assembly.RAST.CDS.4712_mRNA | -
15-methyl-3-oxo-hexa-decanoyl-ACP:NADP+ oxidoreductase | NADPH + H+ + 15-methyl-3-oxo-hexa-decanoyl-ACP <-> NADP + 15-methyl-3-hydroxy-hexa-decanoyl-ACP | cytosol | 1.1.1.0 | PK_S18_assembly.RAST.CDS.1329 or PK_S18_assembly.RAST.CDS.1329_mRNA | -
15-methyl-3-hydroxy-hexa-decanoyl-ACP hydro-lyase | 15-methyl-3-hydroxy-hexa-decanoyl-ACP <-> H2O + 15-methyl-trans-hexa-dec-2-enoyl-ACP | cytosol | 4.2.1.0 | PK_S18_assembly.RAST.CDS.4113 or (PK_S18_assembly.RAST.CDS.2520 or PK_S18_assembly.RAST.CDS.2520_mRNA) | -
15-methyl-trans-hexa-dec-2-enoyl-ACP:NAD+ oxidoreductase (A-specific) | NADH + H+ + 15-methyl-trans-hexa-dec-2-enoyl-ACP -> NAD + 15-methyl-hexa-decanoyl-ACP | cytosol | 1.3.1.0 | PK_S18_assembly.RAST.CDS.4712 or PK_S18_assembly.RAST.CDS.4712_mRNA | -
isoheptadecanoyl-Diacylglycerol kinase | ATP + 1,2-Diisoheptadecanoyl-sn-glycerol <-> ADP + 1,2-diisoheptadecanoyl-sn-glycerol 3-phosphate | cytosol | 2.7.1.107 | PK_S18_assembly.RAST.CDS.2554 or PK_S18_assembly.RAST.CDS.2554_mRNA | -
isoheptadecanoyl-phosphatidate cytidylyltransferase | CTP + 1,2-diisoheptadecanoyl-sn-glycerol 3-phosphate -> PPi + H+ + CDP-1,2-diisoheptadecanoylglycerol | cytosol | 2.7.7.41 | PK_S18_assembly.RAST.CDS.2514 or PK_S18_assembly.RAST.CDS.2514_mRNA or PK_S18_assembly.RAST.CDS.3594 or PK_S18_assembly.RAST.CDS.3594_mRNA | -